Organism: Rattus norvegicus
Category: Metabolic

Summary
A triglyceride (TG, triacylglycerol, TAG, or triacylglyceride) is an ester derived from glycerol and three fatty acids. Triglycerides are the main constituents of body fat in humans and other animals, as well as vegetable fat. They are also present in the blood to enable the bidirectional transference of adipose fat and blood glucose from the liver, and are a major component of human skin oils (Wikipedia). De novo biosynthesis of triglycerides is also known as the phosphatidic acid pathway, and it is mainly associated with the liver and adipose tissue. All membrane-localized enzymes are coloured dark green in the image. First, dihydroxyacetone phosphate (or glycerone phosphate) from glycolysis is used by the cytosolic enzyme glycerol-3-phosphate dehydrogenase [NAD(+)] to synthesize sn-glycerol 3-phosphate. Second, the mitochondrial outer membrane enzyme glycerol-3-phosphate acyltransferase esterifies an acyl-group to the sn-1 position of sn-glycerol 3-phosphate to form 1-acyl-sn-glycerol 3-phosphate (lysophosphatidic acid or LPA). The next three steps are localized to the endoplasmic reticulum membrane. The enzyme 1-acyl-sn-glycerol-3-phosphate acyltransferase converts LPA into phosphatidic acid (1,2-diacyl-sn-glycerol 3-phosphate) by esterifying an acyl-group to the sn-2 position of the glycerol backbone. Next, magnesium-dependent phosphatidate phosphatase catalyzes the conversion of phosphatidic acid into diacylglycerol. Last, the enzyme diacylglycerol O-acyltransferase synthesizes triacylglycerol from diacylglycerol and a fatty acyl-CoA.

Reactions
1. NADH + Dihydroxyacetone phosphate + Hydrogen Ion => NAD + Glycerol 3-phosphate; catalyst: Glycerol-3-phosphate dehydrogenase [NAD(+)], cytoplasmic (Gpd1l)
2. Anteisopentacosanoyl-CoA + Glycerol 3-phosphate => Coenzyme A + LPA(a-25:0/0:0); catalyst: Glycerol-3-phosphate acyltransferase 2, mitochondrial (Gpat2)
3. Transport: LPA(a-25:0/0:0) [Mitochondrial Outer Membrane] => LPA(a-25:0/0:0) [Endoplasmic Reticulum Membrane]
4. LPA(a-25:0/0:0) + Anteisopentacosanoyl-CoA => Coenzyme A + PA(a-25:0/a-25:0); catalyst: 1-acylglycerol-3-phosphate O-acyltransferase 1
5. Water + PA(a-25:0/a-25:0) => DG(a-25:0/a-25:0/0:0) + Phosphate; catalyst: Lipin 2
6. DG(a-25:0/a-25:0/0:0) + Tetradecanoyl-CoA => Coenzyme A + TG(a-25:0/a-25:0/14:0); catalyst: Diacylglycerol O-acyltransferase (Dgat1)

Linked pathways
Glycolysis via Dihydroxyacetone phosphate

Proteins
Glycerol-3-phosphate dehydrogenase [NAD(+)] (Gpd1l, D3ZAP9); Glycerol-3-phosphate acyltransferase 2, mitochondrial (Gpat2, D3ZI76); 1-acylglycerol-3-phosphate O-acyltransferase 1; Lipin 2; Diacylglycerol O-acyltransferase 1 (Dgat1, Q9ERM3)

Metabolites
Anteisopentacosanoyl-CoA; Coenzyme A; DG(a-25:0/a-25:0/0:0); Dihydroxyacetone phosphate; Glycerol 3-phosphate; Hydrogen Ion; LPA(a-25:0/0:0); NAD; NADH; PA(a-25:0/a-25:0); Phosphate; TG(a-25:0/a-25:0/14:0); Tetradecanoyl-CoA; Water

Pathway: De Novo Triacylglycerol Biosynthesis TG(a-25:0/a-25:0/14:0) (SMP0107138, PW108179)